Histidine metabolism in Enterobacter roggenkampii
Subsystem of 1812935.7 (emmamglass/ProbioticsAndWomensHealth), a genome-scale metabolic model of Enterobacter roggenkampii. It holds 17 reactions and 23 genes.
The model file names no subsystems; reactions are grouped by the subsystem or pathway that their identifiers have in BiGG, VMH, KEGG or MetaCyc, so a group may be only a fragment of its pathway.
Identifiers like phar:NCTC13077_00288 are KEGG genes, often of other species, which seem to stand in for this genome's matching genes.

1. 4-imidazolone-5-propanoate amidohydrolase, EC 3.5.2.7
   4-Imidazolone-5-propanoate + H2O => N-Formimino-L-glutamate  (cytosol)
   Genes: phar:NCTC13077_00288 or ern:BFV67_06250 or sit:TM1040_3004

2. N-Formimino-L-glutamate iminohydrolase, EC 3.5.3.13
   H2O + N-Formimino-L-glutamate <=> N-Formyl-L-glutamate + NH3  (cytosol)
   Genes: mno:Mnod_1040

3. 4,5-Dihydro-4-oxo-5-imidazolepropanoate hydro-lyase, EC 4.2.1.49
   4-Imidazolone-5-propanoate <=> Urocanate + H2O  (cytosol)
   Genes: ern:BFV67_06265

4. Phosphoribosyladenosine Triphosphate:Pyrophosphate Phosphoribosyltransferase, EC 2.4.2.17
   ATP + PRPP => Phosphoribosyl-ATP + PPi + H+  (cytosol)
   Genes: enc:ECL_03339

5. Phosphoribosyl-Atp Pyrophosphatase, EC 3.6.1.31
   H2O + Phosphoribosyl-ATP => Phosphoribosyl-AMP + PPi + 2 H+  (cytosol)
   Genes: ern:BFV67_14100 or vff:VITFI_CDS0187

6. 1-(5-phospho-D-ribosyl)-AMP 1,6-hydrolase, EC 3.5.4.19
   H2O + Phosphoribosyl-AMP <=> phosphoribosylformiminoaicar-phosphate  (cytosol)
   Genes: ern:BFV67_14100 or vff:VITFI_CDS0187

7. 1-(5-Phosphoribosyl)-5-[(5-Phosphoribosylamino)Methylideneamino]Imidazole-4-Carboxamide Ketol-Isomerase, EC 5.3.1.16
   phosphoribosylformiminoaicar-phosphate <=> phosphoribulosylformimino-AICAR-phosphate  (cytosol)
   Genes: ern:BFV67_14090

8. GLUTAMIDOTRANS-RXN, EC 2.4.2.-, 4.1.3.-, 4.3.2.10
   L-Glutamine + phosphoribulosylformimino-AICAR-phosphate => L-Glutamate + H+ + D-erythro-imidazol-glycerol-phosphate + AICAR  (cytosol)
   Genes: ern:BFV67_14085 or rsy:RSUY_05230 or ekb:BFV64_14600

9. N-Formimino-L-glutamate formiminohydrolase, EC 3.5.3.8
   Formamide + L-Glutamate => N-Formimino-L-glutamate + H2O  (cytosol)
   Genes: ern:BFV67_06255

10. 5-Amino-2-oxopentanoate:2-oxoglutarate aminotransferase, EC 2.6.1.9
   L-Glutamate + imidazole acetol-phosphate <=> 2-Oxoglutarate + L-histidinol-phosphate  (cytosol)
   Genes: cku:UL82_00420 or ern:BFV67_14075

11. HISTIDPHOS-RXN, EC 3.1.3.15
   L-histidinol-phosphate + H2O => Phosphate + L-Histidinol  (cytosol)
   Genes: ern:BFV67_14080

12. Histidinol dehydrogenase, EC 1.1.1.23
   L-Histidinol + NAD <=> NADH + H+ + L-Histidinal  (cytosol)
   Genes: bcv:Bcav_2396 or ern:BFV67_14070

13. Histidinal dehydrogenase, EC 1.1.1.23
   L-Histidinal + H2O + NAD <=> L-Histidine + NADH + 2 H+  (cytosol)
   Genes: bcv:Bcav_2396 or ern:BFV67_14070

14. L-Histidine Ammonia-Lyase (Urocanate-Forming), EC 4.3.1.3
   L-Histidine => Urocanate + NH3  (cytosol)
   Genes: ern:BFV67_06270 or cof:FOZ74_06770

15. D-erythro-1-(Imidazol-4-yl)glycerol 3-phosphate hydro-lyase, EC 4.2.1.19
   D-erythro-imidazol-glycerol-phosphate => imidazole acetol-phosphate + H2O  (cytosol)
   Genes: ern:BFV67_14080

16. Imidazole acetaldehyde:NAD+ oxidoreductase, EC 1.2.1.3
   Imidazole acetaldehyde + H2O + NAD <=> 4-Imidazoleacetate + NADH + 2 H+  (cytosol)
   Genes: sld:T261_0279 or ern:BFV67_02710

17. N-Methylhistamine:Oxygen Oxidoreductase (Deaminating) (Copper-Containing), EC 1.4.3.4
   3-Methylhistamine + H2O + O2 => Methylimidazoleacetaldehyde + NH3 + H2O2  (cytosol)
   Genes: pdr:H681_20780